One subsystem of Gut microbiome atlas model msp_0078, a genome-scale metabolic model of Prevotella sp. CAG:732 (metagenomic species pangenome msp_0078): 21 reactions.
The model file names no subsystems; reactions are grouped by the subsystem or pathway that their identifiers have in BiGG, VMH, KEGG or MetaCyc, so a group may be only a fragment of its pathway.

- ATP + CoA + Acetate + H+ → PPi + AMP + Acetyl-CoA in the cytosol. Acetate:CoA ligase (AMP-forming) (EC 6.2.1.1), no gene assigned.
- ATP + Oxaloacetate + H+ → ADP + CO2 + Phosphoenolpyruvate in the cytosol. ATP:oxaloacetate carboxy-lyase (transphosphorylating) (EC 4.1.1.49), no gene assigned.
- ADP + Phosphoenolpyruvate → ATP + Pyruvate in the cytosol. ATP:pyruvate O2-phosphotransferase (EC 2.7.1.40), no gene assigned.
- Pyruvate + TPP + H+ → CO2 + 2-Hydroxyethyl-ThPP in the cytosol. pyruvate:thiamin diphosphate acetaldehydetransferase (EC 1.2.4.1, 2.2.1.6, 4.1.1.1), no gene assigned.
- CoA + Pyruvate + 2 Oxidizedferredoxin → CO2 + Acetyl-CoA + 2 H+ + 2 Reducedferredoxin in the cytosol. pyruvate:ferredoxin 2-oxidoreductase (CoA-acetylating) (EC 1.2.7.1), no gene assigned.
- 2-Phospho-D-glycerate ⇌ H2O + Phosphoenolpyruvate in the cytosol. 2-Phospho-D-glycerate hydro-lyase (EC 4.2.1.11), no gene assigned.
- Oxaloacetate + GTP + H+ → CO2 + GDP + Phosphoenolpyruvate in the cytosol. GTP:oxaloacetate carboxy-lyase (transphosphorylating) (EC 4.1.1.32), no gene assigned.
- Oxaloacetate + H+ + ITP → CO2 + Phosphoenolpyruvate + IDP in the cytosol. ITP:oxaloacetate carboxy-lyase (transphosphorylating) (EC 4.1.1.32), no gene assigned.
- NADP + Ethanol ⇌ NADPH + H+ + Acetaldehyde in the cytosol. Ethanol:NADP+ oxidoreductase (EC 1.1.1.2, 1.1.1.71), no gene assigned.
- NAD + Ethanol ⇌ NADH + H+ + Acetaldehyde in the cytosol. Ethanol:NAD+ oxidoreductase (EC 1.1.1.1, 1.1.1.71), no gene assigned.
- Glucose-1-phosphate ⇌ D-glucose-6-phosphate in the cytosol. alpha-D-Glucose 1-phosphate 1,6-phosphomutase (EC 5.4.2.2, 5.4.2.5), no gene assigned.
- D-glucose-6-phosphate ⇌ beta-D-Glucose 6-phosphate in the cytosol. alpha-D-Glucose 6-phosphate ketol-isomerase (EC 5.1.3.15, 5.3.1.9), no gene assigned.
- beta-D-Glucose 6-phosphate ⇌ D-fructose-6-phosphate in the cytosol. beta-D-Glucose 6-phosphate ketol-isomerase (EC 5.3.1.9), no gene assigned.
- Glyceraldehyde3-phosphate ⇌ Glycerone-phosphate in the cytosol. D-Glyceraldehyde-3-phosphate ketol-isomerase (EC 5.3.1.1), no gene assigned.
- ADP + 1,3-Bisphospho-D-glycerate → ATP + H+ + 3-Phosphoglycerate in the cytosol. ATP:3-phospho-D-glycerate 1-phosphotransferase (EC 2.7.2.3), no gene assigned.
- 2-Phospho-D-glycerate ⇌ 3-Phosphoglycerate in the cytosol. 2-Phospho-D-glycerate 2,3-phosphomutase (EC 5.4.2.1, 5.4.2.4), no gene assigned.
- D-Glucose ⇌ beta-D-Glucose in the cytosol. alpha-D-Glucose 1-epimerase (EC 5.1.3.3), no gene assigned.
- ATP + beta-D-Glucose → ADP + beta-D-Glucose 6-phosphate in the cytosol. ATP:D-glucose 6-phosphotransferase (EC 2.7.1.1, 2.7.1.2), no gene assigned.
- D-Glucose + H+ + Protein N-pros-phosphohistidine → D-glucose-6-phosphate + Protein histidine in the cytosol. Protein-N(pai)-phosphohistidine:sugar N(pai)-phosphotransferase (EC 2.7.1.69), no gene assigned.
- H+ + Salicin + Protein N-pros-phosphohistidine → Salicin-6P + Protein histidine in the cytosol. Protein-N(pai)-phosphohistidine:sugar N(pai)-phosphotransferase (EC 2.7.1.69), no gene assigned.
- H+ + Ursin + Protein N-pros-phosphohistidine → Arbutin-6P + Protein histidine in the cytosol. Protein-N(pai)-phosphohistidine:sugar N(pai)-phosphotransferase (EC 2.7.1.69), no gene assigned.

Subsystem: Glycolysis / Gluconeogenesis